One subsystem of AAA027J17_SEED_model (celawson87/reverseEcology), a genome-scale metabolic model of an organism or community that the file does not name: 6 reactions and 7 genes.
The model file names no subsystems; reactions are grouped by the subsystem or pathway that their identifiers have in BiGG, VMH, KEGG or MetaCyc, so a group may be only a fragment of its pathway.

1. (S)-lactaldehyde:NAD+ oxidoreductase, EC 1.2.1.21
   L-Lactaldehyde + H2O + NAD <-> 2 H+ + L-Lactate + NADH  (cytosol_0)
   Genes: AAA027J17_CDS_192

2. (S)-Lactate:ferricytochrome-c 2-oxidoreductase, EC 1.1.2.3
   L-Lactate + 2 Cytochrome c3+ <-> 2 H+ + Pyruvate + 2 Cytochrome c2+  (cytosol_0)
   Genes: AAA027J17_CDS_715 or AAA027J17_CDS_731

3. ATP:pyruvate,orthophosphate phosphotransferase, EC 2.7.9.1
   H+ + ATP + Pyruvate + Phosphate <-> AMP + PPi + Phosphoenolpyruvate  (cytosol_0)
   Genes: AAA027J17_CDS_433

4. Orthophosphate:oxaloacetate carboxyl-lyase (phosphorylating), EC 4.1.1.31
   2 H+ + Oxaloacetate + Phosphate <-> H2O + CO2 + Phosphoenolpyruvate  (cytosol_0)
   Genes: AAA027J17_CDS_434

5. S-(2-Hydroxyacyl)glutathione hydrolase, EC 3.1.2.6
   H2O + (R)-S-Lactoylglutathione -> H+ + GSH + D-Lactate  (cytosol_0)
   Genes: AAA027J17_CDS_158

6. (S)-Malate:NADP+ oxidoreductase(oxaloacetate-decarboxylating), EC 4.1.1.3
   L-Malate + NADP -> Pyruvate + CO2 + NADPH  (cytosol_0)
   Genes: AAA027J17_CDS_492

Subsystem: Pyruvate metabolism